Organism: Bos taurus
Category: Metabolite Pathway / Metabolic
Propagated by homology from SMP0033924

Summary
A triglyceride (TG, triacylglycerol, TAG, or triacylglyceride) is an ester derived from glycerol and three fatty acids. Triglycerides are the main constituents of body fat in humans and other animals, as well as vegetable fat. They are also present in the blood to enable the bidirectional transference of adipose fat and blood glucose from the liver, and are a major component of human skin oils (Wikipedia). De novo biosynthesis of triglycerides is also known as the phosphatidic acid pathway, and it is mainly associated with the liver and adipose tissue. All membrane-localized enzymes are coloured dark green in the image. First, dihydroxyacetone phosphate (or glycerone phosphate) from glycolysis is used by the cytosolic enzyme glycerol-3-phosphate dehydrogenase [NAD(+)] to synthesize sn-glycerol 3-phosphate. Second, the mitochondrial outer membrane enzyme glycerol-3-phosphate acyltransferase esterifies an acyl-group to the sn-1 position of sn-glycerol 3-phosphate to form 1-acyl-sn-glycerol 3-phosphate (lysophosphatidic acid or LPA). The next three steps are localized to the endoplasmic reticulum membrane. The enzyme 1-acyl-sn-glycerol-3-phosphate acyltransferase converts LPA into phosphatidic acid (1,2-diacyl-sn-glycerol 3-phosphate) by esterifying an acyl-group to the sn-2 position of the glycerol backbone. Next, magnesium-dependent phosphatidate phosphatase catalyzes the conversion of phosphatidic acid into diacylglycerol. Last, the enzyme diacylglycerol O-acyltransferase synthesizes triacylglycerol from diacylglycerol and a fatty acyl-CoA.

Reactions and transport
1. NADH + Dihydroxyacetone phosphate + Hydrogen Ion => NAD + Glycerol 3-phosphate; catalysed by Glycerol-3-phosphate dehydrogenase [NAD(+)], cytoplasmic (GPD1)
2. Eicosanoyl-CoA + Glycerol 3-phosphate => Coenzyme A + LPA(20:0/0:0); catalysed by Dihydroxyacetone phosphate acyltransferase (GNPAT)
3. Transport: LPA(20:0/0:0) [Mitochondrial Outer Membrane] => LPA(20:0/0:0) [Endoplasmic Reticulum Membrane]
4. LPA(20:0/0:0) + Octanoyl-CoA => Coenzyme A + PA(20:0/8:0); catalysed by 1-acyl-sn-glycerol-3-phosphate acyltransferase alpha (AGPAT1)
5. Water + PA(20:0/8:0) => DG(20:0/8:0/0:0) + Phosphate; catalysed by Lipin 1 (LPIN1)
6. Isotetracosanoyl-CoA + DG(20:0/8:0/0:0) => Coenzyme A + TG(20:0/8:0/i-24:0); catalysed by Diacylglycerol O-acyltransferase 1 (DGAT1)

Linked pathways
Glycolysis via Dihydroxyacetone phosphate

Proteins
Glycerol-3-phosphate dehydrogenase [NAD(+)], cytoplasmic (GPD1, Q5EA88); Dihydroxyacetone phosphate acyltransferase (GNPAT, A4IF87); Lipin 1 (LPIN1, E1BPE8); Diacylglycerol O-acyltransferase 1 (DGAT1, Q8MK44); 1-acyl-sn-glycerol-3-phosphate acyltransferase alpha (AGPAT1, Q95JH2)

Metabolites
Coenzyme A; DG(20:0/8:0/0:0); Dihydroxyacetone phosphate; Eicosanoyl-CoA; Glycerol 3-phosphate; Hydrogen Ion; Isotetracosanoyl-CoA; LPA(20:0/0:0); NAD; NADH; Octanoyl-CoA; PA(20:0/8:0); Phosphate; TG(20:0/8:0/i-24:0); Water

References
PMID 8944226, PMID 16305752, PMID 11860120, PMID 19393038, PMID 11827942, PMID 12077321

Pathway: De Novo Triacylglycerol Biosynthesis TG(20:0/8:0/i-24:0) (SMP0109281, PW110324)